ModelinRefCondition_mgdg183_6_9_12_c (bgoli/cbmpy-dev): Transport, Outer Membrane Porin
Organism: an organism or community that the file does not name
44 reactions.
The model file names no subsystems; reactions are grouped by the subsystem or pathway that their identifiers have in BiGG, VMH, KEGG or MetaCyc, so a group may be only a fragment of its pathway.

reaction | equation | compartment | EC | gene rule | PMID
calcium (Ca+2) transport via diffusion (extracellular to periplasm) | Calcium [extracellular space] ⇌ Calcium [periplasm] | several | 3.6.3.8 | - | -
L-glutamate transport via diffusion (extracellular to periplasm) | L-Glutamate [extracellular space] ⇌ L-Glutamate [periplasm] | several | - | - | -
Glycine transport via diffusion (extracellular to periplasm) | Glycine [extracellular space] ⇌ Glycine [periplasm] | several | - | - | -
L-glutamine transport via diffusion (extracellular to periplasm) | L-Glutamine [extracellular space] ⇌ L-Glutamine [periplasm] | several | - | - | -
iron (II) transport via diffusion (extracellular to periplasm) | Fe2+ [extracellular space] ⇌ Fe2+ [periplasm] | several | - | - | -
molybdate transport via diffusion (extracellular to periplasm) | Molybdate [extracellular space] ⇌ Molybdate [periplasm] | several | - | - | -
H2O transport via diffusion (extracellular to periplasm) | H2O [extracellular space] ⇌ H2O [periplasm] | several | - | - | -
proton transport via diffusion (extracellular to periplasm) | H+ [extracellular space] ⇌ H+ [periplasm] | several | - | - | -
Malate transport via diffusion (extracellular to periplasm) | L-Malate [extracellular space] ⇌ L-Malate [periplasm] | several | - | - | -
pyruvate transport via diffusion (extracellular to periplasm) | Pyruvate [extracellular space] ⇌ Pyruvate [periplasm] | several | - | - | -
alpha-ketoglutarate transport via diffusion (extracellular to periplasm) | 2-Oxoglutarate [extracellular space] ⇌ 2-Oxoglutarate [periplasm] | several | - | - | -
hydrogen transport | H2 [extracellular space] ⇌ H2 [periplasm] | several | - | - | -
sucrose transport transport via diffusion (extracellular to periplasm) | Sucrose [extracellular space] ⇌ Sucrose [periplasm] | several | - | - | -
glucose transport via diffusion (extracellular to periplasm) | D-Glucose [extracellular space] ⇌ D-Glucose [periplasm] | several | - | - | -
L-leucine transport via diffusion (extracellular to periplasm) | L-Leucine [extracellular space] ⇌ L-Leucine [periplasm] | several | - | - | -
copper (Cu+2) transport via diffusion (extracellular to periplasm) | Cu2+ [extracellular space] ⇌ Cu2+ [periplasm] | several | - | - | -
L-alanine transport via diffusion (extracellular to periplasm) | L-Alanine [extracellular space] ⇌ L-Alanine [periplasm] | several | - | - | -
ammonia transport via diffusion (extracellular to periplasm) | Ammonium [extracellular space] ⇌ Ammonium [periplasm] | several | - | - | -
L-arginine transport via diffusion (extracellular to periplasm) | L-Arginine [extracellular space] ⇌ L-Arginine [periplasm] | several | - | - | -
sulfate transport via diffusion (extracellular to periplasm) | Sulfate [extracellular space] ⇌ Sulfate [periplasm] | several | - | - | -
spermidine transport via diffusion (extracellular to periplasm) | Spermidine [extracellular space] ⇌ Spermidine [periplasm] | several | - | - | -
L-proline transport via diffusion (extracellular to periplasm) | L-Proline [extracellular space] ⇌ L-Proline [periplasm] | several | - | - | -
putrescine transport via diffusion (extracellular to periplasm) | Putrescine [extracellular space] ⇌ Putrescine [periplasm] | several | - | - | -
Ethanol transport via diffusion (extracellular to periplasm) | Ethanol [extracellular space] ⇌ Ethanol [periplasm] | several | - | - | -
L-histidine transport via diffusion (extracellular to periplasm) | L-Histidine [extracellular space] ⇌ L-Histidine [periplasm] | several | - | - | -
oxygen transport via diffusion (extracellular to periplasm) | O2 [extracellular space] ⇌ O2 [periplasm] | several | - | - | -
iron (III) transport via diffusion (extracellular to periplasm) | Fe3+ [extracellular space] ⇌ Fe3+ [periplasm] | several | - | - | -
acetate transport via diffusion (extracellular to periplasm) | Acetate [extracellular space] ⇌ Acetate [periplasm] | several | - | - | -
Manganese (Mn+2) transport via diffusion (extracellular to periplasm) | Mn2+ [extracellular space] ⇌ Mn2+ [periplasm] | several | - | - | -
sodium transport via diffusion (extracellular to periplasm) | Sodium [extracellular space] ⇌ Sodium [periplasm] | several | - | - | -
L-lysine transport via diffusion (extracellular to periplasm) | L-Lysine [extracellular space] ⇌ L-Lysine [periplasm] | several | - | - | -
Urea transport via diffusion (extracellular to periplasm) | Urea [extracellular space] ⇌ Urea [periplasm] | several | - | - | -
nitrate transport via diffusion (extracellular to periplasm) | Nitrate [extracellular space] ⇌ Nitrate [periplasm] | several | - | - | -
fumarate transport via diffusion (extracellular to periplasm) | Fumarate [extracellular space] ⇌ Fumarate [periplasm] | several | - | - | -
D-fructose transport via diffusion (extracellular to periplasm) | D-Fructose [extracellular space] ⇌ D-Fructose [periplasm] | several | - | - | -
cobalt (Co+2) transport via diffusion (extracellular to periplasm) | Co2+ [extracellular space] ⇌ Co2+ [periplasm] | several | - | - | -
succinate transport via diffusion (extracellular to periplasm) | Succinate [extracellular space] ⇌ Succinate [periplasm] | several | - | - | -
Cyanate transport via diffusion (extracellular to periplasm) | Cyanate [extracellular space] ⇌ Cyanate [periplasm] | several | - | - | -
phosphate transport via diffusion (extracellular to periplasm) | Phosphate [extracellular space] ⇌ Phosphate [periplasm] | several | - | - | -
citrate transport via diffusion (extracellular to periplasm) | Citrate [extracellular space] ⇌ Citrate [periplasm] | several | - | - | -
L-serine transport via diffusion (extracellular to periplasm) | L-Serine [extracellular space] ⇌ L-Serine [periplasm] | several | - | - | -
CO2 transport via diffusion (extracellular to periplasm) | CO2 [extracellular space] ⇌ CO2 [periplasm] | several | - | - | -
zinc (Zn+2) transport via diffusion (extracellular to periplasm) | Zinc [extracellular space] ⇌ Zinc [periplasm] | several | - | - | -
magnesium (Mg+2) transport via diffusion (extracellular to periplasm) | magnesium [extracellular space] ⇌ magnesium [periplasm] | several | - | - | -